JX_bin_27_pep (JianfengLiu1/Biohydrogen_GEMs_iMeta): Citric Acid Cycle
Organism: an organism or community that the file does not name
6 reactions and 3 genes.
The model file names no subsystems; reactions are grouped by the subsystem or pathway that their identifiers have in BiGG, VMH, KEGG or MetaCyc, so a group may be only a fragment of its pathway.

reaction | equation | compartment | EC | gene rule | PMID
ICDHyr: Isocitrate dehydrogenase (NADP) | Isocitrate + NADP+ <-> 2-Oxoglutarate + CO2 + NADPH | cytosol | 1.1.1.42 | JX_bin_27_GM001344 | -
FRD3: Fumarate reductase | Fumarate + 2-Demethylmenaquinol 8 -> 2-Demethylmenaquinone 8 + Succinate | cytosol | 1.3.99.1 | - | -
FUM: Fumarase | Fumarate + H2O <-> L-Malate | cytosol | 4.2.1.2 | - | -
MDH: Malate dehydrogenase | L-Malate + NAD+ <-> H+ + NADH + Oxaloacetate | cytosol | 1.1.1.299, 1.1.1.37 | JX_bin_27_GM000390 | -
CS: Citrate synthase | Acetyl-CoA + H2O + Oxaloacetate -> Citrate + CoA + H+ | cytosol | 2.3.3.1, 2.3.3.16, 2.3.3.3 | JX_bin_27_GM001228 | -
ACITL: ATP-Citrate lyase | ATP + Citrate + CoA -> Acetyl-CoA + ADP + Oxaloacetate + Phosphate | cytosol | 2.3.3.8, 4.1.3.6 | - | -

Genes: JX_bin_27_GM001228, JX_bin_27_GM001344, JX_bin_27_GM000390